iCN718 strain model 470.3362: Pyrimidine metabolism
Organism: Acinetobacter baumannii strain 470.3362
27 reactions and 15 genes.

1. DTMP kinase (DTMPK), EC 2.7.4.12, 2.7.4.13, 2.7.4.9
   ATP C10H12N5O13P3 + DTMP C10H13N2O8P ⇌ ADP C10H12N5O10P2 + DTDP C10H13N2O11P2  (cytosol)
   Genes: ABAYE0933

2. Nucleoside-diphosphate kinase (ATP:dTDP) (NDPK4), EC 2.7.4.6
   ATP C10H12N5O13P3 + DTDP C10H13N2O11P2 ⇌ ADP C10H12N5O10P2 + DTTP C10H13N2O14P3  (cytosol)
   Genes: ABAYE3267

3. Cytidylate kinase (CMP) (CYTK1), EC 2.7.4.14, 2.7.4.25
   ATP C10H12N5O13P3 + CMP C9H12N3O8P ⇌ ADP C10H12N5O10P2 + CDP C9H12N3O11P2  (cytosol)
   Genes: ABAYE2062

4. Nucleoside-diphosphate kinase (ATP:CDP) (NDPK3), EC 2.7.4.6
   ATP C10H12N5O13P3 + CDP C9H12N3O11P2 ⇌ ADP C10H12N5O10P2 + CTP C9H12N3O14P3  (cytosol)
   Genes: ABAYE3267

5. DCTP deaminase (DCTPD2), EC 3.5.4.13
   CTP C9H12N3O14P3 + H2O + H+ → Ammonium + UTP C9H11N2O15P3  (cytosol)
   Genes: ABAYE3025

6. CTP synthase (glutamine) (CTPS2), EC 6.3.4.2
   ATP C10H12N5O13P3 + L-Glutamine + H2O + UTP C9H11N2O15P3 → ADP C10H12N5O10P2 + CTP C9H12N3O14P3 + L-Glutamate + 2 H+ + Phosphate  (cytosol)
   Genes: pyrG

7. Nucleoside triphosphate pyrophosphorylase (utp) (NTPP8), EC 3.6.1.8, 3.6.1.9
   H2O + UTP C9H11N2O15P3 → H+ + Diphosphate + UMP C9H11N2O9P  (cytosol)
   Genes: ABAYE3179

8. Uracil phosphoribosyltransferase (UPPRT), EC 2.4.2.9
   5-Phospho-alpha-D-ribose 1-diphosphate + Uracil ⇌ Diphosphate + UMP C9H11N2O9P  (cytosol)
   Genes: ABAYE3047

9. 5'-nucleotidase (UMP) (NTD2), EC 3.1.3.5
   H2O + UMP C9H11N2O9P → Phosphate + Uridine  (cytosol)
   Genes: ABAYE1047 or ABAYE1886

10. Ribonucleoside-diphosphate reductase (CDP) (RNDR3), EC 1.17.4.1
   CDP C9H12N3O11P2 + Reduced thioredoxin → DCDP C9H12N3O10P2 + H2O + Oxidized thioredoxin  (cytosol)
   Genes: ABAYE3065 and ABAYE3067

11. Nucleoside-diphosphate kinase (ATP:dCDP) (NDPK7), EC 2.7.4.6
   ATP C10H12N5O13P3 + DCDP C9H12N3O10P2 ⇌ ADP C10H12N5O10P2 + DCTP C9H12N3O13P3  (cytosol)
   Genes: ABAYE3267

12. DCTP deaminase (DCTPD), EC 3.5.4.13
   DCTP C9H12N3O13P3 + H2O + H+ → DUTP C9H11N2O14P3 + Ammonium  (cytosol)
   Genes: ABAYE3025

13. Nucleoside-diphosphate kinase (ATP:dUDP) (NDPK6), EC 2.7.4.6
   ATP C10H12N5O13P3 + DUDP C9H11N2O11P2 ⇌ ADP C10H12N5O10P2 + DUTP C9H11N2O14P3  (cytosol)
   Genes: ABAYE3267

14. DUTP diphosphatase (DUTPDP), EC 3.6.1.-, 3.6.1.23, 3.6.1.9
   DUTP C9H11N2O14P3 + H2O → DUMP C9H11N2O8P + H+ + Diphosphate  (cytosol)
   Genes: ABAYE3179 or ABAYE2929

15. Uridylate kinase (dUMP) (URIDK2r), EC 2.7.4.13, 2.7.4.4, 2.7.4.9
   ATP C10H12N5O13P3 + DUMP C9H11N2O8P ⇌ ADP C10H12N5O10P2 + DUDP C9H11N2O11P2  (cytosol)
   Genes: ABAYE0933

16. Cytidylate kinase (dCMP) (CYTK2), EC 2.7.4.13, 2.7.4.14, 2.7.4.25
   ATP C10H12N5O13P3 + DCMP C9H12N3O7P ⇌ ADP C10H12N5O10P2 + DCDP C9H12N3O10P2  (cytosol)
   Genes: ABAYE2062

17. Thioredoxin reductase (NADPH) (TRDR), EC 1.6.4.5, 1.8.1.9
   H+ + NADPH + Oxidized thioredoxin → NADP+ + Reduced thioredoxin  (cytosol)
   Genes: ABAYE2940 or ABAYE3661

18. Ribonucleoside-diphosphate reductase (UDP) (RNDR4), EC 1.17.4.1
   Reduced thioredoxin + UDP C9H11N2O12P2 → DUDP C9H11N2O11P2 + H2O + Oxidized thioredoxin  (cytosol)
   Genes: ABAYE3065 and ABAYE3067

19. Deoxyuridine phosphorylase (DURIPP), EC 2.4.2.1, 2.4.2.2, 2.4.2.3
   Deoxyuridine + Phosphate → 2-Deoxy-D-ribose 1-phosphate + Uracil  (cytosol)

20. Pseudouridylate synthase (PSUDS)
   2 H+ + Alpha-D-Ribose 5-phosphate + Uracil ⇌ H2O + Pseudouridine 5 phosphate C9H11N2O9P  (cytosol)
   Genes: ABAYE1445

21. Cytosine deaminase (CSND), EC 3.5.4.1
   Cytosine + H2O + H+ ⇌ Ammonium + Uracil  (cytosol)

22. 5'-nucleotidase (CMP) (NTD4), EC 3.1.3.5, 3.1.3.91
   CMP C9H12N3O8P + H2O → Cytidine + Phosphate  (cytosol)
   Genes: ABAYE1047 or ABAYE1886

23. Cytidine deaminase (CYTD), EC 3.5.4.5
   Cytidine + H2O + H+ → Ammonium + Uridine  (cytosol)

24. 5'-nucleotidase (dCMP) (NTD3), EC 3.1.3.5, 3.1.3.89
   DCMP C9H12N3O7P + H2O → Deoxycytidine + Phosphate  (cytosol)
   Genes: ABAYE1047 or ABAYE1886

25. 5'-nucleotidase (dTMP) (NTD5), EC 3.1.3.35, 3.1.3.5, 3.1.3.89
   DTMP C10H13N2O8P + H2O → Phosphate + Thymidine C10H14N2O5  (cytosol)
   Genes: ABAYE1047 or ABAYE1886

26. Thymidine phosphorylase (TMDPP), EC 2.4.2.2, 2.4.2.4
   Phosphate + Thymidine C10H14N2O5 → 2-Deoxy-D-ribose 1-phosphate + Thymine C5H6N2O2  (cytosol)

27. 5-Methylcytosine aminohydrolase (MCSNAH), EC 3.5.4.1
   5-Methylcytosine + H2O + H+ → Ammonium + Thymine C5H6N2O2  (cytosol)